AGORA 1.03 Methylobacterium radiotolerans JCM 2831: genome-scale metabolic model of Methylobacterium radiotolerans JCM 2831
AGORA reconstructs the metabolism of human gut microbes semi-automatically (Magnusdottir et al. 2017, PMID 27893703).

The model has 1539 reactions, 1313 metabolites and 1279 genes. Metabolites by compartment: cytosol 1159, extracellular space 154.

Subsystems (reactions, genes):
- Glycerophospholipid metabolism: 179, 26
- Transport, extracellular: 169, 184
- Exchange/demand reaction: 161, 104
- Fatty acid synthesis: 128, 44
- Nucleotide interconversion: 61, 55
- Valine, leucine, and isoleucine metabolism: 35, 43
- Cell wall biosynthesis: 34, 27
- Vitamin B12 metabolism: 33, 28
- Arginine and proline metabolism: 32, 62
- Lipopolysaccharide biosynthesis: 30, 12
- Glycolysis/gluconeogenesis: 28, 58
- Folate metabolism: 28, 24
- Citric acid cycle: 26, 33
- Glycine, serine, alanine, and threonine metabolism: 26, 52
- Pentose phosphate pathway: 25, 33
- Methionine and cysteine metabolism: 24, 30
- NAD metabolism: 20, 18
- Reactions with no subsystem: 20, 43
- Glyoxylate and dicarboxylate metabolism: 19, 35
- Pyruvate metabolism: 19, 34
- Peptide metabolism: 18, 6
- Ubiquinone and other terpenoid-quinone biosynthesis: 17, 10
- Histidine metabolism: 17, 27
- Pyrimidine catabolism: 16, 14
- Terpenoid backbone biosynthesis: 16, 13
- Vitamin B6 metabolism: 15, 25
- Purine catabolism: 15, 18
- Pentose and glucuronate interconversions: 14, 16
- Vitamin B2 metabolism: 14, 18
- Fructose and mannose metabolism: 14, 13
- Tryptophan metabolism: 13, 15
- CoA synthesis: 12, 13
- Propanoate metabolism: 12, 29
- Phenylalanine metabolism: 12, 26
- Purine synthesis: 11, 12
- Alanine and aspartate metabolism: 11, 28
- Pyrimidine synthesis: 11, 17
- Nitrogen metabolism: 11, 14
- Tyrosine metabolism: 10, 13
- Lysine metabolism: 10, 11
- Butanoate metabolism: 10, 18
- Starch and sucrose metabolism: 10, 11
- Fatty acid oxidation: 9, 12
- Thiamine metabolism: 9, 7
- Glutamate metabolism: 9, 14
- Sulfur metabolism: 9, 15
- Heme synthesis: 9, 9
- Glutathione metabolism: 8, 15
- Biotin metabolism: 8, 14
- Urea cycle: 7, 12
- Aminosugar metabolism: 6, 12
- Unassigned: 6, 12
- Benzoate degradation: 5, 7
- Ascorbate and aldarate metabolism: 5, 8
- beta-Alanine metabolism: 5, 10
- Oxidative phosphorylation: 5, 17
- Cholesterol metabolism: 5, 8
- Aminobenzoate degradation: 4, 4
- Methane metabolism: 4, 7
- Nucleotide salvage pathway: 4, 3
- Galactose metabolism: 4, 11
- Inositol phosphate metabolism: 4, 4
- Others: 3, 8
- Selenoamino acid metabolism: 3, 4
- ROS detoxification: 3, 9
- Porphyrin and chlorophyll metabolism: 2, 4
- Nucleotide sugar metabolism: 2, 2
- Tetrahydrobiopterin metabolism: 2, 2
- Miscellaneous: 2, 10
- Biosynthesis of siderophore group nonribosomal peptides: 2, 4
- Naphthalene degradation: 2, 4
- Bile acid synthesis: 2, 7
- tRNA Charging: 1, 1
- Squalene and cholesterol synthesis: 1, 1
- Vitamin A metabolism: 1, 6
- Carbon fixation in photosynthetic organisms: 1, 1
- CoA catabolism: 1, 1

Biomass reaction biomass512: 0.0030965 10-Formyltetrahydrofolate + 0.0030965 2-Demethylmenaquinone 8 + 0.0030965 5-Methyltetrahydrofolate + 0.0030965 acyl carrier protein + 0.025011 Peptidoglycan polymer (n subunits) + 0.0030965 Adenosylcobalamin + 0.42793 L-alanine + 0.0030965 S-Adenosyl-L-methionine + 0.2467 L-argininium(1+) + 0.20083 L-asparagine + 0.20083 L-aspartate(1-) + 40.1102 ATP + 0.0030965 calcium(2+) + 0.0030965 Chloride + 0.010648 cardiolipin (tetraoctadecanoyl, n-C18:0) + 0.010648 cardiolipin (14-methyl-hexadecanoyl, anteiso-C17) + 0.010648 cardiolipin (15-methyl-hexadecanoyl, iso-C17) + 0.0030965 Coenzyme A + 0.0030965 Co2+ + 0.025011 core oligosaccharide lipid A + 0.084104 CTP + 0.0030965 Cu2+ + 0.076146 L-cysteine + 0.0092786 dATP + 0.022756 dCTP + 0.022756 dGTP + DNA replication + 0.0092786 dTTP + 0.0030965 Flavin adenine dinucleotide oxidized + 0.0030965 Fe2+ + 0.0030965 Fe3+ + 0.21909 L-glutamine + 0.21909 L-glutamate(1-) + 0.50987 Glycine + 0.0030965 Reduced glutathione + 0.13541 GTP + 35.5403 Water + 0.079264 L-histidine + 0.2418 L-isoleucine + 0.0030965 potassium + 0.37539 L-leucine + 0.28544 L-lysinium(1+) + 0.1278 L-methionine + 0.0030965 magnesium + 0.0030965 Mn2+ + 0.0030965 Menaquinone 8 + 0.0030965 Nicotinamide adenine dinucleotide + 0.0030965 Nicotinamide adenine dinucleotide phosphate + 0.010648 phosphatidylethanolamine (dioctadecanoyl, n-C18:0) + 0.010648 Phosphatidylethanolamine (14-methyl-hexadecanoyl, anteiso-C17) + 0.010648 Phosphatidylethanolamine (15-methyl-hexadecanoyl, iso-C17) + 0.010648 Phosphatidylglycerol (dioctadecanoyl, n-C18:0) + 0.010648 Phosphatidylglycerol (14-methyl-hexadecanoyl, anteiso-C17) + 0.010648 Phosphatidylglycerol (15-methyl-hexadecanoyl, iso-C17) + 0.15452 L-phenylalanine + 0.0030965 Protoheme + 0.18435 L-proline + Protein biosynthesis + 0.0030965 Putrescine + 0.0030965 Pyridoxal 5-phosphate + 0.0030965 Ubiquinone-8 + 0.0030965 Riboflavin + RNA transcription + 0.17946 L-serine + 0.0030965 Siroheme + 0.0030965 sulfate + 0.0030965 Spermidine + 0.0030965 5,6,7,8-Tetrahydrofolate + 0.0030965 Thiamine diphosphate + 0.21107 L-threonine + 0.047202 L-tryptophan + 0.12068 L-tyrosine + 0.025011 Undecaprenyl diphosphate + 0.090832 UTP + 0.35223 L-valine + 0.0030965 Zinc => 0.025011 Peptidoglycan polymer (n-1 subunits) + 40 ADP + 0.0030965 apoprotein + Produced biomass + 0.0030965 Cobinamide + 0.0030965 5,6-Dimethylbenzimidazole + 40 proton + 39.9969 hydrogenphosphate + 0.48459 Diphosphate